phosphatidylcholine biosynthesis II in an organism or community that the file does not name
Subsystem of 376_genome (pavan-kumar-s/community_modelling), a genome-scale metabolic model of an organism or community that the file does not name. It holds 3 reactions and 1 gene.

reaction | equation | compartment | EC | gene rule | PMID
S-Adenosyl-L-methionine:ethanolamine-phosphate N-methyltransferase | S-Adenosyl-L-methionine + Phosphoethanolamine <=> H+ + S-Adenosyl-homocysteine + N-Methylethanolamine phosphate | cytosol | 2.1.1.103 | NODE_3_37129_37860 | -
S-Adenosyl-L-methionine:phosphodimethylethanolamine N-methyltransferase | H+ + S-Adenosyl-homocysteine + Phosphocholine => S-Adenosyl-L-methionine + Phosphodimethylethanolamine | cytosol | 2.1.1.103 | NODE_3_37129_37860 | -
S-Adenosyl-L-methionine:methylethanolamine phosphate N-methyltransferase | S-Adenosyl-L-methionine + N-Methylethanolamine phosphate => H+ + S-Adenosyl-homocysteine + Phosphodimethylethanolamine | cytosol | 2.1.1.103 | NODE_3_37129_37860 | -